515619.6.PATRIC.KEGGprot.bhi (csbl/cdifficile_diet_interactions): Phenylalanine, tyrosine and tryptophan biosynthesis
Organism: an organism or community that the file does not name
22 reactions and 29 genes.
The model file names no subsystems; reactions are grouped by the subsystem or pathway that their identifiers have in BiGG, VMH, KEGG or MetaCyc, so a group may be only a fragment of its pathway.
The model names genes by KEGG entries, such as ere:EUBREC_1954. These are probably homologs, not this organism's own genes.

- H+ + Pretyrosine → H2O + CO2 + L-Phenylalanine in the cytosol. L-Arogenate hydro-lyase (decarboxylating) (EC 4.2.1.51, 4.2.1.91), encoded by ere:EUBREC_1954 or vcc:FAZ90_06410 or ipo:Ilyop_1568 or bro:BRAD285_3567 or alq:C7Y71_000395.
- Shikimate + NADP ⇌ 3-Dehydroshikimate + NADPH + H+ in the cytosol. Shikimate 5-Dehydrogenase (EC 1.1.1.25, 1.1.1.282), encoded by ere:EUBREC_2843 or ere:EUBREC_2850 or ptp:RCA23_c30470.
- 5-Dehydroquinate ⇌ H2O + 3-Dehydroshikimate in the cytosol. 3-DEHYDROQUINATE-DEHYDRATASE-RXN (EC 4.2.1.10), encoded by ere:EUBREC_2841.
- NAD + Shikimate ⇌ NADH + H+ + 3-Dehydroshikimate in the cytosol. shikimate:NAD+ 3-oxidoreductase (EC 1.1.1.-, 1.1.1.282), encoded by ere:EUBREC_2850.
- ATP + Shikimate ⇌ 3-phosphoshikimate + ADP + H+ in the cytosol. ATP:shikimate 3-phosphotransferase (EC 2.7.1.71), encoded by ere:EUBREC_2836 or ere:EUBREC_0460.
- Phosphoenolpyruvate + 3-phosphoshikimate → Phosphate + 5-O--1-Carboxyvinyl-3-phosphoshikimate in the cytosol. 3-Phosphoshikimate 1-Carboxyvinyltransferase (EC 2.5.1.19), encoded by ere:EUBREC_1980.
- 5-O--1-Carboxyvinyl-3-phosphoshikimate → Phosphate + Chorismate in the cytosol. Chorismate Synthase (EC 4.2.3.5), encoded by ere:EUBREC_1882.
- Chorismate → Prephenate in the cytosol. Chorismate Mutase (EC 5.4.99.5), encoded by ere:EUBREC_1954 or ere:EUBREC_0723.
- Prephenate + H+ → Phenylpyruvate + H2O + CO2 in the cytosol. Prephenate Dehydratase (EC 4.2.1.51, 4.2.1.91), encoded by ere:EUBREC_1954 or vcc:FAZ90_06410 or ipo:Ilyop_1568 or bro:BRAD285_3567 or alq:C7Y71_000395.
- Oxaloacetate + Pretyrosine ⇌ L-Aspartate + Prephenate in the cytosol. L-arogenate:2-oxoglutarate aminotransferase (EC 2.6.1.57, 2.6.1.78), encoded by mdv:C5Q96_00430.
- NAD + Prephenate → NADH + CO2 + p-hydroxyphenylpyruvate in the cytosol. Prephenate Dehydrogenase (EC 1.3.1.12), encoded by ere:EUBREC_1979 or fgi:OP10G_4717.
- L-Glutamine + Chorismate → Pyruvate + L-Glutamate + H+ + Anthranilate in the cytosol. ANS (EC 4.1.3.27), encoded by ere:EUBREC_2979 or ere:EUBREC_2980.
- Anthranilate + PRPP → N-5-phosphoribosyl-anthranilate + PPi + H+ in the cytosol. ANPRT (EC 2.4.2.18), encoded by ere:EUBREC_2978 or daa:AKL17_1428 or sat:SYN_02590.
- N-5-phosphoribosyl-anthranilate ⇌ 1-(2-carboxyphenylamino)-1-deoxyribulose 5-phosphate in the cytosol. Pra Isomerase (EC 5.3.1.24), encoded by ere:EUBREC_0263.
- H+ + 1-(2-carboxyphenylamino)-1-deoxyribulose 5-phosphate → H2O + CO2 + Indoleglycerol phosphate in the cytosol. 1-(2-Carboxyphenylamino)-1-deoxy-D-ribulose-5-phosphate (EC 4.1.1.48), encoded by ere:EUBREC_2977 or dey:HYN24_12705.
- Indoleglycerol phosphate ⇌ indol + Glyceraldehyde3-phosphate in the cytosol. (1S,2R)-1-C-(Indol-3-Yl)Glycerol 3-Phosphate D-Glyceraldehyde-3-Phosphate-Lyase (EC 4.1.2.8, 4.2.1.20), encoded by ere:EUBREC_2976 or ere:EUBREC_2975.
- L-Serine + indol → L-Tryptophan + H2O in the cytosol. L-Serine hydro-lyase (adding indoleglycerol-phosphate) (EC 4.2.1.122, 4.2.1.20), encoded by ere:EUBREC_2976 or ere:EUBREC_2975.
- NH3 + Chorismate → H2O + Pyruvate + H+ + Anthranilate in the cytosol. Chorismate Pyruvate-Lyase (Amino-Accepting; Anthranilate-Forming) (EC 4.1.3.27), encoded by ere:EUBREC_2979 or ere:EUBREC_2980.
- Quinate + NADP ⇌ NADPH + H+ + 5-Dehydroquinate in the cytosol. L-quinate:NADP+ 3-oxidoreductase (EC 1.1.1.282), encoded by ere:EUBREC_2850.
- Quinate + NAD ⇌ 5-Dehydroquinate + NADH + H+ in the cytosol. L-Quinate:Nad+ 3-Oxidoreductase (EC 1.1.1.24, 1.1.1.282), encoded by ere:EUBREC_2850.
- H2O + Phosphoenolpyruvate + D-Erythrose4-phosphate → Phosphate + DAHP in the cytosol. Dahpsyn-Rxn.N (EC 2.5.1.54, 4.1.2.15), encoded by ere:EUBREC_2223.
- DAHP → Phosphate + 5-Dehydroquinate in the cytosol. 3-Dehydroquinate-Synthase-Rxn.D (EC 4.2.3.4), encoded by ere:EUBREC_1492.

Genes: ere:EUBREC_1954, vcc:FAZ90_06410, ipo:Ilyop_1568, bro:BRAD285_3567, alq:C7Y71_000395, ere:EUBREC_0723, ere:EUBREC_2843, ere:EUBREC_2850, ptp:RCA23_c30470, ere:EUBREC_2841, ere:EUBREC_2978, daa:AKL17_1428, sat:SYN_02590, ere:EUBREC_2979, ere:EUBREC_2980, ere:EUBREC_2976, ere:EUBREC_2975, ere:EUBREC_0263, ere:EUBREC_2977, dey:HYN24_12705, ere:EUBREC_2836, ere:EUBREC_0460, mdv:C5Q96_00430, ere:EUBREC_1979, fgi:OP10G_4717, ere:EUBREC_1492, ere:EUBREC_1882, ere:EUBREC_2223, ere:EUBREC_1980